Ubiquinone and other terpenoid-quinone biosynthesis in Staphylococcus aureus subsp aureus Btn1260
Subsystem of AGORA2 Staphylococcus aureus subsp aureus Btn1260, a genome-scale metabolic model of Staphylococcus aureus subsp aureus Btn1260, version 2.01. It holds 24 reactions and 11 genes.

1. Hydroxybenzoate octaprenyltransferase (HBZOPT), EC 2.5.1.39
   4-hydroxybenzoate + all-trans-Octaprenyl diphosphate -> 3-Octaprenyl-4-hydroxybenzoate + Diphosphate  (cytosol)

2. Octaprenyl-hydroxybenzoate decarboxylase (OPHBDC), EC 4.1.1.-
   3-Octaprenyl-4-hydroxybenzoate + H+ -> 2-Octaprenylphenol + CO2  (cytosol)

3. 2-Octaprenylphenol hydroxylase (anaerobic) (OPHHX3)
   2-Octaprenylphenol + 2 ATP + 3 H2O + NAD+ -> 2-Octaprenyl-6-hydroxyphenol + 2 ADP + 3 H+ + NADH + 2 phosphate  (cytosol)

4. 2-octaprenyl-6-hydroxyphenol methylase (OHPHM), EC 2.1.1.222, 2.1.1.64
   2-Octaprenyl-6-hydroxyphenol + S-Adenosyl-L-methionine -> 2-Octaprenyl-6-methoxyphenol + S-Adenosyl-L-homocysteine + H+  (cytosol)

5. 2-octaprenyl-6-methoxyphenol hydroxylase (anaerobic) (OMPHHX3), EC 1.14.13.-
   2-Octaprenyl-6-methoxyphenol + 2 ATP + 3 H2O + NAD+ -> 2-Octaprenyl-6-methoxy-1,4-benzoquinol + 2 ADP + 3 H+ + NADH + 2 phosphate  (cytosol)

6. 2-Octaprenyl-6-methoxy-benzoquinol methylase (OMBZLM), EC 2.1.1.201
   2-Octaprenyl-6-methoxy-1,4-benzoquinol + S-Adenosyl-L-methionine -> 2-Octaprenyl-3-methyl-6-methoxy- 1,4-benzoquinol + S-Adenosyl-L-homocysteine + H+  (cytosol)

7. 2-Octaprenyl-3-methyl-6-methoxy-1,4-benzoquinol hydroxylase (anaerobic) (OMMBLHX3), EC 1.14.13.-
   2-Octaprenyl-3-methyl-6-methoxy- 1,4-benzoquinol + 2 ATP + 3 H2O + NAD+ -> 2-Octaprenyl-3-methyl-5-hydroxy-6-methoxy-1,4-benzoquinol + 2 ADP + 3 H+ + NADH + 2 phosphate  (cytosol)

8. 3-Dimethylubiquinonol 3-methyltransferase (DMQMT), EC 2.1.1.64
   2-Octaprenyl-3-methyl-5-hydroxy-6-methoxy-1,4-benzoquinol + S-Adenosyl-L-methionine -> S-Adenosyl-L-homocysteine + H+ + Ubiquinol-8  (cytosol)

9. S-adenosylmethione,2-demthylmenaquinone methyltransferase (menaquinone 7) (AMMQT72)
   S-Adenosyl-L-homocysteine + Menaquinol 7 + NADP+ -> 2-Demethylmenaquinone 7 + S-Adenosyl-L-methionine + NADPH  (cytosol)

10. 1,4-dihydroxy-2-naphthoate polyprenyltransferase (DHNAOT7), EC 2.5.1.74
   2-Demethylmenaquinone 7 + CO2 + NADH + Diphosphate -> 1,4-Dihydroxy-2-naphthoate + all-trans-Heptaprenyl diphosphate + NAD+  (cytosol)

11. 1,4-dihydroxy-2-naphthoate octaprenyltransferase (DHNAOT)
   1,4-Dihydroxy-2-naphthoate + all-trans-Octaprenyl diphosphate -> 2-Demethylmenaquinone 8 + CO2 + H+ + Diphosphate  (cytosol)
   Genes: 585148.3.522.peg

12. S-adenosylmethione:2-demthylmenaquinone methyltransferase (menaquinone 8) (AMMQT8r)
   2-Demethylmenaquinone 8 + S-Adenosyl-L-methionine <-> S-Adenosyl-L-homocysteine + H+ + Menaquinone 8  (cytosol)
   Genes: 585148.3.992.peg or 585148.3.1781.peg

13. 1,4-dihydroxy-2-naphthoate octaprenyltransferase (DHNAOT4), EC 2.5.1.74
   1,4-Dihydroxy-2-naphthoate + H+ + all-trans-Octaprenyl diphosphate -> 2-Demethylmenaquinol 8 + CO2 + Diphosphate  (cytosol)

14. S-adenosylmethione:2-demthylmenaquinole methyltransferase (menaquinone 8) (AMMQLT8), EC 2.1.1.163
   2-Demethylmenaquinol 8 + S-Adenosyl-L-methionine -> S-Adenosyl-L-homocysteine + H+ + Menaquinol 8  (cytosol)

15. 2 succinyl 6 hydroxy 2 4 cyclohexadiene 1 carboxylate synthase (2S6HCC), EC 4.2.99.20, 2.2.1.9
   2-Oxoglutarate + H+ + Isochorismate <-> 2-Succinyl-6-hydroxy-2,4-cyclohexadiene-1-carboxylate + CO2 + Pyruvate  (cytosol)

16. O-succinylbenzoate-CoA synthase (SUCBZS), EC 4.2.1.-
   2-Succinyl-6-hydroxy-2,4-cyclohexadiene-1-carboxylate -> H2O + o-Succinylbenzoate  (cytosol)
   Genes: 585148.3.1377.peg

17. o-succinylbenzoate-CoA ligase (SUCBZL), EC 6.2.1.26
   ATP + CoA + o-Succinylbenzoate -> AMP + Diphosphate + O-Succinylbenzoyl-CoA  (cytosol)
   Genes: 585148.3.1378.peg

18. 1,4-dihydroxy-2-naphthoyl-CoA synthase (DHNAS)
   H+ + O-Succinylbenzoyl-CoA -> 1,4-Dihydroxy-2-naphthoyl-CoA + H2O  (cytosol)
   Genes: SDAG_RS09190

19. 1,4-dihydroxy-2-naphthoyl-CoA hydrolase (NCOAH)
   1,4-Dihydroxy-2-naphthoyl-CoA + H2O -> CoA + 1,4-Dihydroxy-2-naphthoate + H+  (cytosol)
   Genes: 585148.3.415.peg

20. naphthoate synthase (NPHS), EC 4.1.3.36
   O-Succinylbenzoyl-CoA -> CoA + 1,4-Dihydroxy-2-naphthoate  (cytosol)
   Genes: 585148.3.526.peg

21. 4-hydroxybenzoate:pyruvate ligase, reversible (4HPL)
   4-hydroxybenzoate + Pyruvate <-> chorismate  (cytosol)

22. isochorismate synthase (ICHORS), EC 5.4.99.6
   chorismate <-> Isochorismate  (cytosol)
   Genes: 585148.3.523.peg

23. 2-succinyl-5-enolpyruvyl-6-hydroxy-3-cyclohexene-1-carboxylic-acid synthase (SEPHCHS), EC 2.2.1.9
   2-Oxoglutarate + H+ + Isochorismate -> 2-Succinyl-5-enolpyruvyl-6-hydroxy-3-cyclohexene-1-carboxylate + CO2  (cytosol)
   Genes: 585148.3.524.peg

24. 2-succinyl-6-hydroxy-2,4-cyclohexadiene-1-carboxylate synthase (SHCHCS3), EC 4.2.99.20
   2-Succinyl-5-enolpyruvyl-6-hydroxy-3-cyclohexene-1-carboxylate -> 2-Succinyl-6-hydroxy-2,4-cyclohexadiene-1-carboxylate + Pyruvate  (cytosol)
   Genes: 585148.3.525.peg